One subsystem of output_pathwaytools_sf301 (PaulineGHG/aucomana), a genome-scale metabolic model of an organism or community that the file does not name: 3 reactions and 4 genes.

- α-D-glucopyranose 1-phosphate <=> D-glucopyranose 6-phosphate in the cytosol. phosphoglucomutase, encoded by (SF0605) or (SF3216).
- a (1→4)-α-D-glucan => a GlgE-glycogen in the cytosol. 1,4-alpha-glucan branching enzyme, encoded by SF3455.
- α,α-trehalose 6-phosphate + H2O => α,α-trehalose + phosphate in the cytosol. trehalose-6-phosphate phophatase, encoded by SF1944.

Genes: SF0605, SF3216, SF3455, SF1944

Subsystem: glycogen biosynthesis III (from alpha-maltose 1-phosphate)